One subsystem of Genome-scale model of Yarrowia lipolytica W29 (yhong075-sketch/iyali26_gem), a genome-scale metabolic model of Yarrowia lipolytica: 14 reactions and 17 genes.

1. D-arabinose 1-dehydrogenase (NAD), EC 1.1.1.116
   NAD + D-arabinose → NADH + D-arabinono-1,4-lactone  (cytoplasm)
   Genes: YALI1_F38466g [YALI1F38466g]

2. D-arabinono-1,4-lactone oxidase, EC 1.1.3.37
   oxygen + D-arabinono-1,4-lactone ⇌ hydrogen peroxide + dehydro-D-arabinono-1,4-lactone + H+_p+1  (cytoplasm)
   Genes: COBRAProtein265 [YALI1A22228g]

3. arabinose reductase, EC 1.1.1.21, 1.1.1.-
   H+_p+1 + NADPH + L-arabinose → NADP(+)_C21H28N7O17P3 + L-arabinitol  (cytoplasm)
   Genes: YALI1_D09870g [YALI1D09870g]

4. D-arabinose 1-dehydrogenase (NADP), EC 1.1.1.117
   NADP(+)_C21H28N7O17P3 + D-arabinose → H+_p+1 + NADPH + D-arabinono-1,4-lactone  (cytoplasm)
   Genes: YALI1_A21000g [YALI1A21000g] or COBRAProtein124 [YALI1A15863g] or YALI1_B09211g [YALI1B09211g] or YALI1_B28394g [YALI1B28394g] or YALI1_C12619g [YALI1C12619g] or YALI1_C18771g [YALI1C18771g] or YALI1_D05111g [YALI1D05111g] or YALI1_E22041g [YALI1E22041g] or YALI1_F10224g [YALI1F10224g]

5. xylose reductase, EC 1.1.1.21, 1.1.1.307, 1.1.1.431
   H+_p+1 + NADPH + D-xylose → NADP(+)_C21H28N7O17P3 + xylitol  (cytoplasm)
   Genes: YALI1_D09870g [YALI1D09870g]

6. xylitol dehydrogenase (D-xyulose-forming), EC 1.1.1.9, 1.1.1.14
   NAD + xylitol → NADH + D-xylulose  (cytoplasm)
   Genes: COBRAProtein140 [YALI1E15452g]

7. xylulokinase, EC 2.7.1.17
   ATP + D-xylulose → ADP + D-xylulose 5-phosphate  (cytoplasm)
   Genes: YALI1_F14583g [YALI1F14583g]

8. arabinitol dehydrogenase, EC 1.1.1.11
   NADH + D-xylulose ⇌ NAD + D-arabinitol  (cytoplasm)
   Genes: YALI1_F03452g [YALI1F03452g] or YALI1_E06616g [YALI1E06616g]

9. D-arabinitol:NAD+ 2-oxidoreductase, EC 1.1.1.250
   NAD + D-arabinitol ⇌ NADH + D-ribulose  (cytoplasm)
   Genes: YALI1_F03452g [YALI1F03452g]

10. UDP-glucose:NAD+ 6-oxidoreductase, EC 1.1.1.22
   UDP-D-glucose + H2O + 2 NAD ⇌ 3 H+_p+1 + 2 NADH + UDP-D-glucuronate  (cytoplasm)
   Genes: YALI1_D02781g [YALI1D02781g]

11. erythrose reductase, EC 1.1.1.21
   H+_p+1 + NADH + erythrose ⇌ NAD + erythritol  (cytoplasm)

12. D-arabinose-5-phosphate aldose-ketose-isomerase, EC 5.3.1.13
   D-ribulose 5-phosphate ⇌ D-Arabinose 5-phosphate + 2 H+_p+1  (cytoplasm)

13. erythrose kinase
   D-erythrose 4-phosphate + ADP ⇌ ATP + erythrose  (cytoplasm)

14. ATP:D-arabinose 5-phosphotransferase, EC 2.7.1.54
   ATP + D-arabinose → ADP + D-Arabinose 5-phosphate + 2 H+_p+1  (cytoplasm)

Subsystem: Pentose and glucuronate interconversions